One subsystem of Tdel_harm (saranicolesousa/S4WC), a genome-scale metabolic model of an organism or community that the file does not name: 7 reactions and 6 genes.
The model file names no subsystems; reactions are grouped by the subsystem or pathway that their identifiers have in BiGG, VMH, KEGG or MetaCyc, so a group may be only a fragment of its pathway.

1. S-adenosyl-L-methionine:3-hexaprenyl-4.5-dihydroxylate O-methyltransferase (2.1.1.114)
   3-hexaprenyl-4,5-dihydroxybenzoate + S-adenosyl-L-methionine zwitterion -> 3-hexaprenyl-4-hydroxy-5-methoxybenzoate + S-adenosyl-L-homocysteine zwitterion + H+  (mitochondrion)
   Genes: CCE92109

2. carboxy lyase (4.1.1.-)
   3-hexaprenyl-4-hydroxy-5-methoxybenzoate -> 2-hexaprenyl-6-methoxyphenol + CO2  (mitochondrion)

3. (2.1.1.201)
   2-Hexaprenyl-6-methoxy-1,4-benzoquinone + S-adenosyl-L-methionine zwitterion -> 2-hexaprenyl-6-methoxy-3-methyl-1,4-benzoquinone + S-adenosyl-L-homocysteine zwitterion + 2 H+  (mitochondrion)
   Genes: CCE90193

4. S-adenosyl-L-methionine:2-hexaprenyl-3-methyl-5-hydroxy-6-methoxy-1.4-benzoquinone 3-O-methyltransferase (2.1.1.64)
   2-hexaprenyl-5-hydroxy-6-methoxy-3-methyl-1,4-benzoquinone + S-adenosyl-L-methionine zwitterion -> S-adenosyl-L-homocysteine zwitterion + 2 H+ + ubiquinone-6  (mitochondrion)
   Genes: CCE92109

5. all-trans-hexaprenyl diphosphate:4-hydroxybenzoate hexaprenyltransferase (2.5.1.39)
   4-hydroxybenzoate + all-trans-hexaprenyl diphosphate -> 3-hexaprenyl-4-aminobenzoate + diphosphate(3-)  (mitochondrion)
   Genes: CCE90108

6. L-tyrosine:2-oxoglutarate aminotransferase (2.6.1.1|2.6.1.5|2.6.1.9|2.6.1.57)
   3-(4-hydroxyphenyl)pyruvate + L-glutamate <-> 2-oxoglutarate + L-tyrosine zwitterion  (cytosol)
   Genes: CCE89583 or CCE89526

7. chorismate pyruvate-lyase (4-hydroxybenzoate-forming) (4.1.3.40)
   chorismate(2-) -> 4-hydroxybenzoate + pyruvate  (cytosol)
   Genes: CCE93394

Genes: CCE92109, CCE90193, CCE90108, CCE89583, CCE89526, CCE93394

Subsystem: Ubiquinone and other terpenoid-quinone biosynthesis